One subsystem of Gut microbiome atlas model msp_0512, a genome-scale metabolic model of [Firmicutes] bacterium CAG:321 (metagenomic species pangenome msp_0512): 15 reactions.
The model file names no subsystems; reactions are grouped by the subsystem or pathway that their identifiers have in BiGG, VMH, KEGG or MetaCyc, so a group may be only a fragment of its pathway.

reaction | equation | compartment | EC | gene rule | PMID
Hexosaminidase | H2O + Chitobiose → 2 N-Acetyl-D-glucosamine | cytosol | 3.2.1.52 | - | -
N-Acetyl-D-glucosamine-6-phosphate amidohydrolase | H2O + N-Acetyl-D-glucosamine 6-phosphate → Acetate + D-Glucosamine phosphate | cytosol | 3.5.1.25 | - | -
D-Glucosamine 1-phosphate 1,6-phosphomutase | D-Glucosamine1-phosphate ⇌ D-Glucosamine phosphate | cytosol | 5.4.2.10, 5.4.2.2 | - | -
CTP:N-acylneuraminate cytidylyltransferase | CTP + NeuNGc → PPi + CMP-NeuNGc | cytosol | 2.7.7.43 | - | -
N-Acetylneuraminate 9-phosphate pyruvate-lyase | H2O + Phosphoenolpyruvate + N-Acetylmannosamine 6-phosphate → Phosphate + H+ + N-Acetylneuraminate 9-phosphate | cytosol | 2.5.1.56, 2.5.1.57 | - | -
Acetyl-CoA:D-glucosamine-1-phosphate N-acetyltransferase | Acetyl-CoA + D-Glucosamine1-phosphate → CoA + H+ + N-Acetyl-D-glucosamine1-phosphate | cytosol | 2.3.1.157, 2.3.1.4 | - | -
UTP:N-acetyl-alpha-D-glucosamine-1-phosphate uridylyltransferase | UTP + N-Acetyl-D-glucosamine1-phosphate ⇌ PPi + UDP-N-acetylglucosamine | cytosol | 2.7.7.23 | - | -
UDP-N-acetyl-D-glucosamine 2-epimerase | UDP-N-acetylglucosamine ⇌ UDP-N-acetyl-D-mannosamine | cytosol | 5.1.3.14 | - | -
rxn01953 | H2O + UDP-N-acetyl-D-mannosamine → UDP + N-Acetyl-D-mannosamine | cytosol | 3.1.4.-, 5.1.3.14 | - | -
N-Acetylneuraminate pyruvate-lyase (pyruvate-phosphorylating) | H2O + Phosphoenolpyruvate + N-Acetyl-D-mannosamine → Phosphate + H+ + Neu5Ac | cytosol | 2.5.1.56, 4.1.3.19 | - | -
CTP:N-acylneuraminate cytidylyltransferase | CTP + Neu5Ac → PPi + CMP-N-acetylneuraminate | cytosol | 2.7.7.43 | - | -
UDP-N-acetyl-D-mannosamine:NAD+ 1-oxidoreductase | H2O + 2 NAD + UDP-N-acetyl-D-mannosamine → 2 NADH + 3 H+ + UDP-N-acetyl-D-mannosaminouronate | cytosol | 1.1.1.- | - | -
Phosphoenolpyruvate:UDP-N-acetyl-D-glucosamine | UDP-N-acetylglucosamine + Phosphoenolpyruvate ⇌ Phosphate + H+ + UDP-N-acetylglucosamine enolpyruvate | cytosol | 2.5.1.7 | - | -
UDP-N-acetylmuramate:NADP+ oxidoreductase | NADH + H+ + UDP-N-acetylglucosamine enolpyruvate → NAD + UDP-MurNAc | cytosol | 1.1.1.158 | - | -
UDP-N-acetylmuramate:NADP+ oxidoreductase | NADPH + H+ + UDP-N-acetylglucosamine enolpyruvate → NADP + UDP-MurNAc | cytosol | 1.1.1.158 | - | -

Subsystem: Amino sugar and nucleotide sugar metabolism